Inositol phosphate metabolism in Fibrella aestuarina BUZ 2
Subsystem of Path2Models BMID000000142780, a genome-scale metabolic model of Fibrella aestuarina BUZ 2. It holds 8 reactions and 7 genes.
The model assigns no subsystems; reactions are grouped by the KEGG pathway of their KEGG reaction, so a group may be only a fragment of its pathway. Arrows are two-way because the pipeline did not curate directions.

- glycerone phosphate <=> D-glyceraldehyde 3-phosphate in the intracellular. D-glyceraldehyde-3-phosphate aldose-ketose-isomerase (EC 5.3.1.1), encoded by FAES_1251.
- H(+) + H2O + D-glucopyranuronate <=> myo-inositol + dioxygen in the intracellular. myo-Inositol:oxygen oxidoreductase (EC 1.13.99.1), encoded by FAES_2232.
- H2O + 1D-myo-inositol 3-phosphate(2-) <=> myo-inositol + phosphate in the intracellular. 1D-myo-Inositol 3-phosphate phosphohydrolase (EC 3.1.3.25), encoded by FAES_1461.
- H2O + 1D-myo-inositol 4-phosphate(2-) <=> myo-inositol + phosphate in the intracellular. 1D-myo-Inositol 4-phosphate phosphohydrolase (EC 3.1.3.25), encoded by FAES_1461.
- H2O + 1D-myo-inositol 1-phosphate(2-) <=> myo-inositol + phosphate in the intracellular. 1D-myo-Inositol 1-phosphate phosphohydrolase (EC 3.1.3.25), encoded by FAES_1461.
- H2O + 1D-myo-inositol hexakisphosphate <=> 1D-myo-inositol 1,2,4,5,6-pentakisphosphate(10-) + phosphate in the intracellular. myo-Inositol-hexakisphosphate 3-phosphohydrolase (EC 3.1.3.62, 3.1.3.8), encoded by FAES_0335.
- H2O + a 1-phosphatidyl-1D-myo-inositol <=> 1,2-diacyl-sn-glycerol + 1D-myo-inositol 1-phosphate(2-) in the intracellular. 1-Phosphatidyl-D-myo-inositol inositolphosphohydrolase (EC 3.1.4.3, 4.6.1.13), encoded by FAES_4673.
- H(+) + 3D-3,5/4-trihydroxycyclohexane-1,2-dione + H2O <=> 2,4,6/3,5-pentahydroxycyclohexanone in the intracellular. 2,4,6/3,5-Pentahydroxycyclohexanone hydro-lyase (EC 4.2.1.44), encoded by FAES_3317 or FAES_3796.

Genes: FAES_1251, FAES_2232, FAES_1461, FAES_0335, FAES_4673, FAES_3317, FAES_3796